Pathway: Folate biosynthesis - Mycoplasma mycoides subsp. mycoides SC Gladysdale
KEGG pathway mmym00790
Organism: Mycoplasma mycoides subsp. mycoides SC Gladysdale (Prokaryotes > Bacteria > Mycoplasmatota > Mycoplasma)
The steps and any description are KEGG's general ones. This genome's genes are matched to them by orthology.
Class: Metabolism > Metabolism of cofactors and vitamins

Reactions:
GTP => Formamidopyrimidine nucleoside triphosphate. GTP + H2O <=> Formamidopyrimidine nucleoside triphosphate (R00428, EC 3.5.4.16). Catalysed by GTP cyclohydrolase I: MMS_A0518.
Formamidopyrimidine nucleoside triphosphate => 2,5-Diaminopyrimidine nucleoside triphosphate. Formamidopyrimidine nucleoside triphosphate + H2O <=> 2,5-Diaminopyrimidine nucleoside triphosphate + Formate (R05046, EC 3.5.4.16). Catalysed by GTP cyclohydrolase I: MMS_A0518.
2,5-Diaminopyrimidine nucleoside triphosphate <=> 2,5-Diamino-6-(5'-triphosphoryl-3',4'-trihydroxy-2'-oxopentyl)-amino-4-oxopyrimidine (R05048, EC 3.5.4.16). Catalysed by GTP cyclohydrolase I: MMS_A0518.
2,5-Diamino-6-(5'-triphosphoryl-3',4'-trihydroxy-2'-oxopentyl)-amino-4-oxopyrimidine => 7,8-Dihydroneopterin 3'-triphosphate. 7,8-Dihydroneopterin 3'-triphosphate + H2O <=> 2,5-Diamino-6-(5'-triphosphoryl-3',4'-trihydroxy-2'-oxopentyl)-amino-4-oxopyrimidine (R04639, EC 3.5.4.16). Catalysed by GTP cyclohydrolase I: MMS_A0518.
Dihydropteroate => Dihydrofolate. ATP + Dihydropteroate + L-Glutamate <=> ADP + Orthophosphate + Dihydrofolate (R02237, EC 6.3.2.12, 6.3.2.17). Catalysed by dihydrofolate synthase / folylpolyglutamate synthase: folC (MMS_A1033).
Tetrahydrofolate <=> THF-L-glutamate. ATP + Tetrahydrofolate + L-Glutamate <=> ADP + Orthophosphate + THF-L-glutamate (R00942, EC 6.3.2.17). Catalysed by dihydrofolate synthase / folylpolyglutamate synthase: folC.
THF-polyglutamate <=> THF-polyglutamate. ATP + THF-polyglutamate(n) + L-Glutamate <=> ADP + Orthophosphate + THF-polyglutamate(n+1) (R04241, EC 6.3.2.17). Catalysed by dihydrofolate synthase / folylpolyglutamate synthase: folC.
